One subsystem of AGORA2 Campylobacter ureolyticus ACS 301 V Sch3b, a genome-scale metabolic model of Campylobacter ureolyticus ACS 301 V Sch3b, version 2.01: 12 reactions and 13 genes.

reaction | equation | compartment | EC | gene rule | PMID
5-deoxyadenosine nuclosidase | 5-Deoxyadenosine + H2O => 5-deoxyribose + Adenine | cytosol | - | - | -
acetylornithine transaminase | N(2)-acetyl-L-ornithine + 2-Oxoglutarate <=> 2-acetamido-5-oxopentanoate + L-glutamate | cytosol | 2.6.1.11 | HMPREF9309_RS07010 | -
ornithine transacetylase | N(2)-acetyl-L-ornithine + L-glutamate <=> N-acetyl-L-glutamate(2-) + Ornithine | cytosol | 2.3.1.35 | HMPREF9309_RS04380 | -
acetylglutamate kinase | N-acetyl-L-glutamate(2-) + ATP => N-acetyl-L-gamma-glutamyl phosphate(3-) + ADP | cytosol | 2.7.2.8 | HMPREF9309_RS06940 | -
amidase | 4-Guanidinobutanamide + H2O => 4-Guanidinobutanoate + Ammonium | cytosol | 3.5.1.4 | HMPREF9309_RS04720 | -
amidase | H2O + 2-Phenylacetamide => Ammonium + phenylacetate | cytosol | 3.5.1.4 | HMPREF9309_RS04720 | -
amidase | Acetamide + H2O => Acetate + Ammonium | cytosol | 3.5.1.4 | HMPREF9309_RS04720 | -
amidase | Acrylamide + H2O => acrylate + Ammonium | cytosol | 3.5.1.4 | HMPREF9309_RS04720 | -
arginine decarboxylase | L-arginine + H+ => agmatinium(2+) + CO2 | cytosol | 4.1.1.19 | HMPREF9309_RS07985 | -
Agmantine deiminase | agmatinium(2+) + H2O => N-Carbamoylputrescine + Ammonium | cytosol | 3.5.3.12 | HMPREF9309_RS04430 | -
L-Erythro-4-Hydroxyglutamate:2-Oxoglutarate Aminotransferase | 2-Oxoglutarate + erythro-4-hydroxy-L-glutamate(1-) => 4-hydroxy-2-oxoglutarate(2-) + L-glutamate | cytosol | 2.6.1.1 | HMPREF9309_RS02330 or HMPREF9309_RS07975 | -
urease | H2O + 2 H+ + Urea => CO2 + 2 Ammonium | cytosol | 3.5.1.5 | (HMPREF9309_RS02155 and HMPREF9309_RS02160 and HMPREF9309_RS02165) or (HMPREF9309_RS02135 and HMPREF9309_RS02140 and unknown genes | -

Genes: HMPREF9309_RS06940, HMPREF9309_RS07010, HMPREF9309_RS04430, HMPREF9309_RS04720, HMPREF9309_RS07985, HMPREF9309_RS02330, HMPREF9309_RS07975, HMPREF9309_RS04380, HMPREF9309_RS02155, HMPREF9309_RS02160, HMPREF9309_RS02165, HMPREF9309_RS02135, HMPREF9309_RS02140

Subsystem: Arginine and proline metabolism